Pathway: Metabolic pathways - Pseudoalteromonas tetraodonis (part 2 of 8)
KEGG pathway ptd01100
Organism: Pseudoalteromonas tetraodonis (Prokaryotes > Bacteria > other Gammaproteobacteria > Pseudoalteromonas)
Projected from a reference pathway through KEGG orthologs, so not all of it need apply to this organism.

## Valine/isoleucine biosynthesis, pyruvate => valine / 2-oxobutanoate => isoleucine (module M00019, complete in this genome)
(6) New starting compound: 2-Oxobutanoate <=> (S)-2-Aceto-2-hydroxybutanoate. Pyruvate + 2-Oxobutanoate <=> (S)-2-Aceto-2-hydroxybutanoate + CO2 (R08648, EC 2.2.1.6). Catalysed by acetolactate synthase I/II/III large subunit: ilvB; acetolactate synthase I/III small subunit: ilvH; acetolactate synthase II small subunit: ilvM.
(7) (S)-2-Aceto-2-hydroxybutanoate <=> (R)-3-Hydroxy-3-methyl-2-oxopentanoate (R05069, EC 1.1.1.86). Catalysed by ketol-acid reductoisomerase: ilvC.
(8) (R)-3-Hydroxy-3-methyl-2-oxopentanoate => (R)-2,3-Dihydroxy-3-methylpentanoate. (R)-2,3-Dihydroxy-3-methylpentanoate + NADP+ <=> (R)-3-Hydroxy-3-methyl-2-oxopentanoate + NADPH + H+ (R05068, EC 1.1.1.86). Catalysed by ketol-acid reductoisomerase: ilvC.
(9) (R)-2,3-Dihydroxy-3-methylpentanoate <=> (S)-3-Methyl-2-oxopentanoic acid. (R)-2,3-Dihydroxy-3-methylpentanoate <=> (S)-3-Methyl-2-oxopentanoic acid + H2O (R05070, EC 4.2.1.9). Catalysed by dihydroxy-acid dehydratase: ilvD.
(10) (S)-3-Methyl-2-oxopentanoic acid <=> L-Isoleucine. L-Isoleucine + 2-Oxoglutarate <=> (S)-3-Methyl-2-oxopentanoic acid + L-Glutamate (R02199, EC 2.6.1.42). Catalysed by branched-chain amino acid aminotransferase: ilvE.

## De novo purine biosynthesis, PRPP + glutamine => IMP (module M00048, complete in this genome)
(1) 5-Phospho-alpha-D-ribose 1-diphosphate + L-Glutamine <=> 5-Phosphoribosylamine. 5-Phosphoribosylamine + Diphosphate + L-Glutamate <=> L-Glutamine + 5-Phospho-alpha-D-ribose 1-diphosphate + H2O (R01072, EC 2.4.2.14). Catalysed by amidophosphoribosyltransferase: purF (PTET_a2434).
(2) 5-Phosphoribosylamine <=> 5'-Phosphoribosylglycinamide. ATP + 5-Phosphoribosylamine + Glycine <=> ADP + Orthophosphate + 5'-Phosphoribosylglycinamide (R04144, EC 6.3.4.13). Catalysed by phosphoribosylamine---glycine ligase: purD (PTET_a3144).
(3) 5'-Phosphoribosylglycinamide <=> 5'-Phosphoribosyl-N-formylglycinamide. 10-Formyltetrahydrofolate + 5'-Phosphoribosylglycinamide <=> Tetrahydrofolate + 5'-Phosphoribosyl-N-formylglycinamide (R04325, EC 2.1.2.2). Catalysed by phosphoribosylglycinamide formyltransferase 1: purN (PTET_a1252).
(4) 5'-Phosphoribosyl-N-formylglycinamide <=> 2-(Formamido)-N1-(5'-phosphoribosyl)acetamidine. ATP + 5'-Phosphoribosyl-N-formylglycinamide + L-Glutamine + H2O <=> ADP + Orthophosphate + 2-(Formamido)-N1-(5'-phosphoribosyl)acetamidine + L-Glutamate (R04463, EC 6.3.5.3). Catalysed by phosphoribosylformylglycinamidine synthase: purL (PTET_a0853).
(5) 2-(Formamido)-N1-(5'-phosphoribosyl)acetamidine <=> Aminoimidazole ribotide. ATP + 2-(Formamido)-N1-(5'-phosphoribosyl)acetamidine <=> ADP + Orthophosphate + Aminoimidazole ribotide (R04208, EC 6.3.3.1). Catalysed by phosphoribosylformylglycinamidine cyclo-ligase: purM (PTET_a1254).
(6) Aminoimidazole ribotide <=> 5-Carboxyamino-1-(5-phospho-D-ribosyl)imidazole. ATP + Aminoimidazole ribotide + HCO3- <=> ADP + Orthophosphate + 5-Carboxyamino-1-(5-phospho-D-ribosyl)imidazole (R07404, EC 6.3.4.18). Catalysed by 5-(carboxyamino)imidazole ribonucleotide synthase: purK (PTET_a1798).
(7) 5-Carboxyamino-1-(5-phospho-D-ribosyl)imidazole <=> 1-(5-Phospho-D-ribosyl)-5-amino-4-imidazolecarboxylate (R07405, EC 5.4.99.18). Catalysed by 5-(carboxyamino)imidazole ribonucleotide mutase: purE (PTET_a1799).
(8) 1-(5-Phospho-D-ribosyl)-5-amino-4-imidazolecarboxylate <=> 1-(5'-Phosphoribosyl)-5-amino-4-(N-succinocarboxamide)-imidazole. ATP + 1-(5-Phospho-D-ribosyl)-5-amino-4-imidazolecarboxylate + L-Aspartate <=> ADP + Orthophosphate + 1-(5'-Phosphoribosyl)-5-amino-4-(N-succinocarboxamide)-imidazole (R04591, EC 6.3.2.6). Catalysed by phosphoribosylaminoimidazole-succinocarboxamide synthase: purC (PTET_a0365).
(9) 1-(5'-Phosphoribosyl)-5-amino-4-(N-succinocarboxamide)-imidazole <=> 1-(5'-Phosphoribosyl)-5-amino-4-imidazolecarboxamide. 1-(5'-Phosphoribosyl)-5-amino-4-(N-succinocarboxamide)-imidazole <=> Fumarate + 1-(5'-Phosphoribosyl)-5-amino-4-imidazolecarboxamide (R04559, EC 4.3.2.2). Catalysed by adenylosuccinate lyase: purB (PTET_a1918).
(10) 1-(5'-Phosphoribosyl)-5-amino-4-imidazolecarboxamide <=> 1-(5'-Phosphoribosyl)-5-formamido-4-imidazolecarboxamide. 10-Formyltetrahydrofolate + 1-(5'-Phosphoribosyl)-5-amino-4-imidazolecarboxamide <=> Tetrahydrofolate + 1-(5'-Phosphoribosyl)-5-formamido-4-imidazolecarboxamide (R04560, EC 2.1.2.3). Catalysed by phosphoribosylaminoimidazolecarboxamide formyltransferase / IMP cyclohydrolase: purH (PTET_a3141).
(11) 1-(5'-Phosphoribosyl)-5-formamido-4-imidazolecarboxamide <=> IMP. IMP + H2O <=> 1-(5'-Phosphoribosyl)-5-formamido-4-imidazolecarboxamide (R01127, EC 3.5.4.10). Catalysed by phosphoribosylaminoimidazolecarboxamide formyltransferase / IMP cyclohydrolase: purH.

## Heme biosynthesis, plants and bacteria, glutamate => heme (module M00121, complete in this genome)
(1) L-Glutamate <=> L-Glutamyl-tRNA(Glu). tRNA(Glu) + L-Glutamate + ATP <=> L-Glutamyl-tRNA(Glu) + Diphosphate + AMP (R05578, EC 6.1.1.17). Catalysed by glutamyl-tRNA synthetase: gltX (PTET_a2762).
(2) L-Glutamyl-tRNA(Glu) <=> (S)-4-Amino-5-oxopentanoate. L-Glutamyl-tRNA(Glu) + NADPH + H+ <=> (S)-4-Amino-5-oxopentanoate + tRNA(Glu) + NADP+ (R04109, EC 1.2.1.70). Catalysed by glutamyl-tRNA reductase: hemA (PTET_a2253).
(3) (S)-4-Amino-5-oxopentanoate <=> 5-Aminolevulinate. 5-Aminolevulinate <=> (S)-4-Amino-5-oxopentanoate (R02272, EC 5.4.3.8). Catalysed by glutamate-1-semialdehyde 2,1-aminomutase: hemL (PTET_a0941).
(4) 5-Aminolevulinate <=> Porphobilinogen. 2 5-Aminolevulinate <=> Porphobilinogen + 2 H2O (R00036, EC 4.2.1.24). Catalysed by porphobilinogen synthase: hemB (PTET_a3430).
(5) Porphobilinogen <=> Hydroxymethylbilane. 4 Porphobilinogen + H2O <=> Hydroxymethylbilane + 4 Ammonia (R00084, EC 2.5.1.61). Catalysed by hydroxymethylbilane synthase: hemC (PTET_a0109).
(6) Hydroxymethylbilane <=> Uroporphyrinogen III. Hydroxymethylbilane <=> Uroporphyrinogen III + H2O (R03165, EC 4.2.1.75). Catalysed by uroporphyrinogen III methyltransferase / synthase: hemDX (PTET_a0110).
(7) Uroporphyrinogen III <=> Coproporphyrinogen III. Uroporphyrinogen III <=> Coproporphyrinogen III + 4 CO2 (R03197, EC 4.1.1.37). Catalysed by uroporphyrinogen decarboxylase: hemE (PTET_a3374).
(8) Coproporphyrinogen III <=> Protoporphyrinogen IX. Coproporphyrinogen III + Oxygen <=> Protoporphyrinogen IX + 2 CO2 + 2 H2O (R03220, EC 1.3.3.3). Catalysed by coproporphyrinogen III oxidase: hemF (PTET_a0034). Alternatively: Coproporphyrinogen III + 2 S-Adenosyl-L-methionine <=> Protoporphyrinogen IX + 2 CO2 + 2 L-Methionine + 2 5'-Deoxyadenosine (R06895, EC 1.3.98.3). Catalysed by oxygen-independent coproporphyrinogen III oxidase: hemN (PTET_a0287).
(9) Protoporphyrinogen IX <=> Protoporphyrin. Protoporphyrinogen IX + 3 Acceptor <=> Protoporphyrin + 3 Reduced acceptor (R12605, EC 1.3.99.-). Catalysed by protoporphyrinogen IX oxidase: PTET_a0944.
(10) Protoporphyrin <=> Heme. Protoporphyrin + Fe2+ <=> Heme + 2 H+ (R00310, EC 4.98.1.1). Catalysed by protoporphyrin/coproporphyrin ferrochelatase: hemH (PTET_b0151).

## Histidine biosynthesis, PRPP => histidine (module M00026, complete in this genome)
(1) 5-Phospho-alpha-D-ribose 1-diphosphate <=> 1-(5-Phospho-D-ribosyl)-ATP. 1-(5-Phospho-D-ribosyl)-ATP + Diphosphate <=> ATP + 5-Phospho-alpha-D-ribose 1-diphosphate (R01071, EC 2.4.2.17). Catalysed by ATP phosphoribosyltransferase: hisG (PTET_b0704).
(2) 1-(5-Phospho-D-ribosyl)-ATP <=> Phosphoribosyl-AMP. 1-(5-Phospho-D-ribosyl)-ATP + H2O <=> Phosphoribosyl-AMP + Diphosphate (R04035, EC 3.6.1.31). Catalysed by phosphoribosyl-AMP cyclohydrolase / phosphoribosyl-ATP pyrophosphohydrolase: hisIE (PTET_b0691).
(3) Phosphoribosyl-AMP <=> 5-(5-Phospho-D-ribosylaminoformimino)-1-(5-phosphoribosyl)-imidazole-4-carboxamide. Phosphoribosyl-AMP + H2O <=> 5-(5-Phospho-D-ribosylaminoformimino)-1-(5-phosphoribosyl)-imidazole-4-carboxamide (R04037, EC 3.5.4.19). Catalysed by phosphoribosyl-AMP cyclohydrolase / phosphoribosyl-ATP pyrophosphohydrolase: hisIE.
(4) 5-(5-Phospho-D-ribosylaminoformimino)-1-(5-phosphoribosyl)-imidazole-4-carboxamide <=> N-(5'-Phospho-D-1'-ribulosylformimino)-5-amino-1-(5''-phospho-D-ribosyl)-4-imidazolecarboxamide (R04640, EC 5.3.1.16). Catalysed by phosphoribosylformimino-5-aminoimidazole carboxamide ribotide isomerase: hisA (PTET_b0699).
(5) N-(5'-Phospho-D-1'-ribulosylformimino)-5-amino-1-(5''-phospho-D-ribosyl)-4-imidazolecarboxamide <=> D-erythro-1-(Imidazol-4-yl)glycerol 3-phosphate. N-(5'-Phospho-D-1'-ribulosylformimino)-5-amino-1-(5''-phospho-D-ribosyl)-4-imidazolecarboxamide + L-Glutamine <=> D-erythro-1-(Imidazol-4-yl)glycerol 3-phosphate + 1-(5'-Phosphoribosyl)-5-amino-4-imidazolecarboxamide + L-Glutamate (R04558, EC 4.3.2.10). Catalysed by imidazole glycerol-phosphate synthase subunit HisF: hisF (PTET_b0692); imidazole glycerol-phosphate synthase subunit HisH: hisH (PTET_b0700).
(6) D-erythro-1-(Imidazol-4-yl)glycerol 3-phosphate <=> 3-(Imidazol-4-yl)-2-oxopropyl phosphate. D-erythro-1-(Imidazol-4-yl)glycerol 3-phosphate <=> 3-(Imidazol-4-yl)-2-oxopropyl phosphate + H2O (R03457, EC 4.2.1.19). Catalysed by imidazoleglycerol-phosphate dehydratase / histidinol-phosphatase: hisB (PTET_b0701).
(7) 3-(Imidazol-4-yl)-2-oxopropyl phosphate <=> L-Histidinol phosphate. L-Histidinol phosphate + 2-Oxoglutarate <=> 3-(Imidazol-4-yl)-2-oxopropyl phosphate + L-Glutamate (R03243, EC 2.6.1.9). Catalysed by histidinol-phosphate aminotransferase: hisC (PTET_b0702).
(8) L-Histidinol phosphate <=> L-Histidinol. L-Histidinol phosphate + H2O <=> L-Histidinol + Orthophosphate (R03013, EC 3.1.3.15). Catalysed by imidazoleglycerol-phosphate dehydratase / histidinol-phosphatase: hisB.
(9) L-Histidinol <=> L-Histidinal. L-Histidinol + NAD+ <=> L-Histidinal + NADH + H+ (R03012, EC 1.1.1.23). Catalysed by histidinol dehydrogenase: hisD (PTET_b0703).
(10) L-Histidinal <=> L-Histidine. L-Histidinal + H2O + NAD+ <=> L-Histidine + NADH + H+ (R01163, EC 1.1.1.23). Catalysed by histidinol dehydrogenase: hisD.

## Glycolysis (Embden-Meyerhof pathway), glucose => pyruvate (module M00001, complete in this genome)
(1) alpha-D-Glucose <=> alpha-D-Glucose 6-phosphate. ATP + alpha-D-Glucose <=> ADP + alpha-D-Glucose 6-phosphate (R01786, EC 2.7.1.2). Catalysed by glucokinase: glk (PTET_a1613).
(2) alpha-D-Glucose 6-phosphate <=> D-Fructose 6-phosphate. Reaction R13199 (pgi), as in step 9 of module M00004.
(3) D-Fructose 6-phosphate <=> D-Fructose 1,6-bisphosphate. ATP + D-Fructose 6-phosphate <=> ADP + D-Fructose 1,6-bisphosphate (R00756, EC 2.7.1.11). Catalysed by 6-phosphofructokinase 1: pfkA (PTET_a1781).
(4) D-Fructose 1,6-bisphosphate <=> Glycerone phosphate + D-Glyceraldehyde 3-phosphate (R01068, EC 4.1.2.13). Catalysed by fructose-bisphosphate aldolase, class II: fbaA (PTET_a2809).
(5) Glycerone phosphate <=> D-Glyceraldehyde 3-phosphate. D-Glyceraldehyde 3-phosphate <=> Glycerone phosphate (R01015, EC 5.3.1.1). Catalysed by triosephosphate isomerase (TIM): tpiA (PTET_a2478).
(6) D-Glyceraldehyde 3-phosphate <=> 3-Phospho-D-glyceroyl phosphate. D-Glyceraldehyde 3-phosphate + Orthophosphate + NAD+ <=> 3-Phospho-D-glyceroyl phosphate + NADH + H+ (R01061, EC 1.2.1.12). Catalysed by glyceraldehyde 3-phosphate dehydrogenase (phosphorylating): gapA (PTET_a1294), gapA (PTET_a1619).
(7) 3-Phospho-D-glyceroyl phosphate <=> 3-Phospho-D-glycerate. ATP + 3-Phospho-D-glycerate <=> ADP + 3-Phospho-D-glyceroyl phosphate (R01512, EC 2.7.2.3). Catalysed by phosphoglycerate kinase: pgk (PTET_a2810).
(8) 3-Phospho-D-glycerate <=> 2-Phospho-D-glycerate. 2-Phospho-D-glycerate <=> 3-Phospho-D-glycerate (R01518, EC 5.4.2.11, 5.4.2.12). Catalysed by 2,3-bisphosphoglycerate-dependent phosphoglycerate mutase: PTET_a2484; 2,3-bisphosphoglycerate-independent phosphoglycerate mutase: gpmI (PTET_a3119).
(9) 2-Phospho-D-glycerate <=> Phosphoenolpyruvate. 2-Phospho-D-glycerate <=> Phosphoenolpyruvate + H2O (R00658, EC 4.2.1.11). Catalysed by enolase 1/2/3: eno (PTET_a2630).
(10) Phosphoenolpyruvate <=> Pyruvate. ATP + Pyruvate <=> ADP + Phosphoenolpyruvate (R00200, EC 2.7.1.40). Catalysed by pyruvate kinase: pyk (PTET_a1670).

## Lysine biosynthesis, succinyl-DAP pathway, aspartate => lysine (module M00016, complete in this genome)
(1) L-Aspartate <=> 4-Phospho-L-aspartate. ATP + L-Aspartate <=> ADP + 4-Phospho-L-aspartate (R00480, EC 2.7.2.4). Catalysed by aspartate kinase: lysC (PTET_a0641), lysC (PTET_a2028); bifunctional aspartokinase / homoserine dehydrogenase 1: thrA (PTET_a0753); bifunctional aspartokinase / homoserine dehydrogenase 2: metL (PTET_a0317).
(2) 4-Phospho-L-aspartate <=> L-Aspartate 4-semialdehyde. L-Aspartate 4-semialdehyde + Orthophosphate + NADP+ <=> 4-Phospho-L-aspartate + NADPH + H+ (R02291, EC 1.2.1.11). Catalysed by aspartate-semialdehyde dehydrogenase: asd (PTET_a2446), asd (PTET_b0747).
(3) L-Aspartate 4-semialdehyde <=> (2S,4S)-4-Hydroxy-2,3,4,5-tetrahydrodipicolinate. L-Aspartate 4-semialdehyde + Pyruvate <=> (2S,4S)-4-Hydroxy-2,3,4,5-tetrahydrodipicolinate + H2O (R10147, EC 4.3.3.7). Catalysed by 4-hydroxy-tetrahydrodipicolinate synthase: dapA (PTET_a0205), dapA (PTET_b0601).
(4) (2S,4S)-4-Hydroxy-2,3,4,5-tetrahydrodipicolinate <=> 2,3,4,5-Tetrahydrodipicolinate. 2,3,4,5-Tetrahydrodipicolinate + NAD+ + H2O <=> (2S,4S)-4-Hydroxy-2,3,4,5-tetrahydrodipicolinate + NADH + H+ (R04198, EC 1.17.1.8). Catalysed by 4-hydroxy-tetrahydrodipicolinate reductase: dapB (PTET_a2052). Alternatively: 2,3,4,5-Tetrahydrodipicolinate + NADP+ + H2O <=> (2S,4S)-4-Hydroxy-2,3,4,5-tetrahydrodipicolinate + NADPH + H+ (R04199, EC 1.17.1.8). Catalysed by 4-hydroxy-tetrahydrodipicolinate reductase: dapB.
(5) 2,3,4,5-Tetrahydrodipicolinate <=> N-Succinyl-2-L-amino-6-oxoheptanedioate. Succinyl-CoA + 2,3,4,5-Tetrahydrodipicolinate + H2O <=> CoA + N-Succinyl-2-L-amino-6-oxoheptanedioate (R04365, EC 2.3.1.117). Catalysed by 2,3,4,5-tetrahydropyridine-2,6-dicarboxylate N-succinyltransferase: dapD (PTET_a0204), dapD (PTET_a2382).
(6) N-Succinyl-2-L-amino-6-oxoheptanedioate <=> N-Succinyl-LL-2,6-diaminoheptanedioate. N-Succinyl-LL-2,6-diaminoheptanedioate + 2-Oxoglutarate <=> N-Succinyl-2-L-amino-6-oxoheptanedioate + L-Glutamate (R04475, EC 2.6.1.17). Catalysed by acetylornithine/N-succinyldiaminopimelate aminotransferase: argD (PTET_a0222), argD (PTET_b0625).
(7) N-Succinyl-LL-2,6-diaminoheptanedioate <=> LL-2,6-Diaminoheptanedioate. N-Succinyl-LL-2,6-diaminoheptanedioate + H2O <=> Succinate + LL-2,6-Diaminoheptanedioate (R02734, EC 3.5.1.18). Catalysed by succinyl-diaminopimelate desuccinylase: PTET_a1105, dapE (PTET_a1565).
(8) LL-2,6-Diaminoheptanedioate <=> meso-2,6-Diaminoheptanedioate (R02735, EC 5.1.1.7). Catalysed by diaminopimelate epimerase: dapF (PTET_a0103).
(9) meso-2,6-Diaminoheptanedioate <=> L-Lysine. meso-2,6-Diaminoheptanedioate <=> L-Lysine + CO2 (R00451, EC 4.1.1.20). Catalysed by diaminopimelate decarboxylase: lysA (PTET_a0104), lysA (PTET_a0203).

## Methionine biosynthesis, aspartate => homoserine => methionine (module M00017, complete in this genome)
(1) L-Aspartate <=> 4-Phospho-L-aspartate. Reaction R00480 (lysC, thrA, metL), as in step 1 of module M00016.
(2) 4-Phospho-L-aspartate <=> L-Aspartate 4-semialdehyde. Reaction R02291 (asd), as in step 2 of module M00016.
(3) L-Aspartate 4-semialdehyde <=> L-Homoserine. L-Homoserine + NAD+ <=> L-Aspartate 4-semialdehyde + NADH + H+ (R01773, EC 1.1.1.3). Catalysed by bifunctional aspartokinase / homoserine dehydrogenase 1: thrA; bifunctional aspartokinase / homoserine dehydrogenase 2: metL. Alternatively: L-Homoserine + NADP+ <=> L-Aspartate 4-semialdehyde + NADPH + H+ (R01775, EC 1.1.1.3). Catalysed by bifunctional aspartokinase / homoserine dehydrogenase 1: thrA; bifunctional aspartokinase / homoserine dehydrogenase 2: metL.
(4) L-Homoserine <=> O-Succinyl-L-homoserine. Succinyl-CoA + L-Homoserine <=> CoA + O-Succinyl-L-homoserine (R01777, EC 2.3.1.46). Catalysed by homoserine O-acetyltransferase/O-succinyltransferase: metX (PTET_a3439); homoserine O-succinyltransferase/O-acetyltransferase: metA (PTET_a0986).
(5) O-Succinyl-L-homoserine <=> L-Cystathionine. O-Succinyl-L-homoserine + L-Cysteine <=> L-Cystathionine + Succinate (R03260, EC 2.5.1.48). Catalysed by cystathionine gamma-synthase: metB (PTET_a0316).
(6) From the product of step 3: L-Homoserine <=> O-Phospho-L-homoserine. ATP + L-Homoserine <=> ADP + O-Phospho-L-homoserine (R01771, EC 2.7.1.39). Catalysed by homoserine kinase: thrB1 (PTET_a0754).
(7) O-Phospho-L-homoserine <=> L-Cystathionine. Reaction R13363. No gene is listed for this step.
(8) L-Cystathionine <=> L-Homocysteine. L-Cystathionine + H2O <=> L-Homocysteine + Ammonia + Pyruvate (R01286, EC 4.4.1.13). Catalysed by cysteine-S-conjugate beta-lyase: metC (PTET_a1273).
(9) L-Homocysteine <=> L-Methionine. 5-Methyltetrahydrofolate + L-Homocysteine <=> Tetrahydrofolate + L-Methionine (R00946, EC 2.1.1.13). Catalysed by 5-methyltetrahydrofolate--homocysteine methyltransferase: PTET_a0987, metH (PTET_a0988). Alternatively: 5-Methyltetrahydropteroyltri-L-glutamate + L-Homocysteine <=> Tetrahydropteroyltri-L-glutamate + L-Methionine (R04405, EC 2.1.1.14). Catalysed by 5-methyltetrahydropteroyltriglutamate--homocysteine methyltransferase: metE (PTET_b0018).

## Riboflavin biosynthesis, plants and bacteria, GTP => riboflavin/FMN/FAD (module M00125, complete in this genome)
(1) GTP <=> 2,5-Diamino-6-(5-phospho-D-ribosylamino)pyrimidin-4(3H)-one. GTP + 4 H2O <=> Formate + 2,5-Diamino-6-(5-phospho-D-ribosylamino)pyrimidin-4(3H)-one + 2 Orthophosphate (R00425, EC 3.5.4.25). Catalysed by GTP cyclohydrolase II: ribA (PTET_a0636); 3,4-dihydroxy 2-butanone 4-phosphate synthase / GTP cyclohydrolase II: ribBA (PTET_a0762).
(2) 2,5-Diamino-6-(5-phospho-D-ribosylamino)pyrimidin-4(3H)-one <=> 5-Amino-6-(5'-phosphoribosylamino)uracil. 2,5-Diamino-6-(5-phospho-D-ribosylamino)pyrimidin-4(3H)-one + H2O <=> 5-Amino-6-(5'-phosphoribosylamino)uracil + Ammonia (R03459, EC 3.5.4.26). Catalysed by diaminohydroxyphosphoribosylaminopyrimidine deaminase / 5-amino-6-(5-phosphoribosylamino)uracil reductase: ribD (PTET_a0759).
(3) 5-Amino-6-(5'-phosphoribosylamino)uracil <=> 5-Amino-6-(5'-phospho-D-ribitylamino)uracil. 5-Amino-6-(5'-phospho-D-ribitylamino)uracil + NADP+ <=> 5-Amino-6-(5'-phosphoribosylamino)uracil + NADPH + H+ (R03458, EC 1.1.1.193). Catalysed by diaminohydroxyphosphoribosylaminopyrimidine deaminase / 5-amino-6-(5-phosphoribosylamino)uracil reductase: ribD.
(4) 5-Amino-6-(5'-phospho-D-ribitylamino)uracil <=> 5-Amino-6-(1-D-ribitylamino)uracil. 5-Amino-6-(5'-phospho-D-ribitylamino)uracil + H2O <=> 5-Amino-6-(1-D-ribitylamino)uracil + Orthophosphate (R07280, EC 3.1.3.104). Catalysed by FMN hydrolase / 5-amino-6-(5-phospho-D-ribitylamino)uracil phosphatase: PTET_a0099.
(5) New starting compound: D-Ribulose 5-phosphate <=> L-3,4-Dihydroxybutan-2-one 4-phosphate. D-Ribulose 5-phosphate <=> L-3,4-Dihydroxybutan-2-one 4-phosphate + Formate (R07281, EC 4.1.99.12). Catalysed by 3,4-dihydroxy 2-butanone 4-phosphate synthase / GTP cyclohydrolase II: ribBA.
(6) 5-Amino-6-(1-D-ribitylamino)uracil + L-3,4-Dihydroxybutan-2-one 4-phosphate <=> 6,7-Dimethyl-8-(D-ribityl)lumazine. 5-Amino-6-(1-D-ribitylamino)uracil + L-3,4-Dihydroxybutan-2-one 4-phosphate <=> 6,7-Dimethyl-8-(D-ribityl)lumazine + 2 H2O + Orthophosphate (R04457, EC 2.5.1.78). Catalysed by 6,7-dimethyl-8-ribityllumazine synthase: ribH (PTET_a0763).
(7) 6,7-Dimethyl-8-(D-ribityl)lumazine <=> Riboflavin. 2 6,7-Dimethyl-8-(D-ribityl)lumazine <=> Riboflavin + 5-Amino-6-(1-D-ribitylamino)uracil (R00066, EC 2.5.1.9). Catalysed by riboflavin synthase: ribE (PTET_a0760), ribE (PTET_a1495).
(8) Riboflavin <=> FMN. ATP + Riboflavin <=> ADP + FMN (R00549, EC 2.7.1.26). Catalysed by riboflavin kinase / FMN adenylyltransferase: ribF (PTET_a1120).
(9) FMN <=> FAD. ATP + FMN <=> Diphosphate + FAD (R00161, EC 2.7.7.2). Catalysed by riboflavin kinase / FMN adenylyltransferase: ribF.

## Leucine degradation, leucine => acetoacetate + acetyl-CoA (module M00036, complete in this genome)
(1) L-Leucine <=> 4-Methyl-2-oxopentanoate. L-Leucine + 2-Oxoglutarate <=> 4-Methyl-2-oxopentanoate + L-Glutamate (R01090, EC 2.6.1.42). Catalysed by branched-chain amino acid aminotransferase: ilvE.
(2) 4-Methyl-2-oxopentanoate + Enzyme N6-(lipoyl)lysine => [Dihydrolipoyllysine-residue (2-methylpropanoyl)transferase] S-(3-methylbutanoyl)dihydrolipoyllysine. 4-Methyl-2-oxopentanoate + Thiamin diphosphate <=> 3-Methyl-1-hydroxybutyl-ThPP + CO2 (R07601, EC 1.2.4.4). Catalysed by 2-oxoisovalerate dehydrogenase E1 component subunit alpha: bkdA1 (PTET_a1856); 2-oxoisovalerate dehydrogenase E1 component subunit beta: bkdA2 (PTET_a1855). Then: 3-Methyl-1-hydroxybutyl-ThPP + Enzyme N6-(lipoyl)lysine <=> [Dihydrolipoyllysine-residue (2-methylpropanoyl)transferase] S-(3-methylbutanoyl)dihydrolipoyllysine + Thiamin diphosphate (R07602, EC 1.2.4.4). Catalysed by 2-oxoisovalerate dehydrogenase E1 component subunit alpha: bkdA1; 2-oxoisovalerate dehydrogenase E1 component subunit beta: bkdA2.
(3) [Dihydrolipoyllysine-residue (2-methylpropanoyl)transferase] S-(3-methylbutanoyl)dihydrolipoyllysine <=> 3-Methylbutanoyl-CoA + Enzyme N6-(dihydrolipoyl)lysine. 3-Methylbutanoyl-CoA + Enzyme N6-(dihydrolipoyl)lysine <=> CoA + [Dihydrolipoyllysine-residue (2-methylpropanoyl)transferase] S-(3-methylbutanoyl)dihydrolipoyllysine (R04097, EC 2.3.1.168). Catalysed by 2-oxoisovalerate dehydrogenase E2 component (dihydrolipoyl transacylase): bkdB (PTET_a1854).
(4) Enzyme N6-(dihydrolipoyl)lysine <=> Enzyme N6-(lipoyl)lysine. Reaction R07618 (pdhD), as in step 6 of module M00009.
(5) From the product of step 3: 3-Methylbutanoyl-CoA <=> 3-Methylcrotonyl-CoA. 3-Methylbutanoyl-CoA + FAD <=> 3-Methylcrotonyl-CoA + FADH2 (R04095, EC 1.3.8.4). Catalysed by isovaleryl-CoA dehydrogenase: ivd (PTET_a1737).
(6) 3-Methylcrotonyl-CoA <=> 3-Methylglutaconyl-CoA. ATP + 3-Methylcrotonyl-CoA + HCO3- <=> ADP + Orthophosphate + 3-Methylglutaconyl-CoA (R04138, EC 6.4.1.4). Catalysed by 3-methylcrotonyl-CoA carboxylase alpha subunit: PTET_a1733; 3-methylcrotonyl-CoA carboxylase beta subunit: PTET_a1736.
(7) 3-Methylglutaconyl-CoA <=> (S)-3-Hydroxy-3-methylglutaryl-CoA. (S)-3-Hydroxy-3-methylglutaryl-CoA <=> 3-Methylglutaconyl-CoA + H2O (R02085, EC 4.2.1.18). Catalysed by methylglutaconyl-CoA hydratase: liuC (PTET_a1734).
(8) (S)-3-Hydroxy-3-methylglutaryl-CoA <=> Acetoacetate. (S)-3-Hydroxy-3-methylglutaryl-CoA <=> Acetyl-CoA + Acetoacetate (R01360, EC 4.1.3.4). Catalysed by hydroxymethylglutaryl-CoA lyase: hmgL (PTET_a1732).

## Ubiquinone biosynthesis, prokaryotes, chorismate (+ polyprenyl-PP) => ubiquinol (module M00117, complete in this genome)
(1) Chorismate <=> 4-Hydroxybenzoate. 4-Hydroxybenzoate + Pyruvate <=> Chorismate (R01302, EC 4.1.3.40). Catalysed by chorismate lyase: ubiC (PTET_a0873).
(2) 4-Hydroxybenzoate + all-trans-Polyprenyl diphosphate <=> 4-Hydroxy-3-polyprenylbenzoate. all-trans-Polyprenyl diphosphate + 4-Hydroxybenzoate <=> 4-Hydroxy-3-polyprenylbenzoate + Diphosphate (R05000, EC 2.5.1.39). Catalysed by 4-hydroxybenzoate polyprenyltransferase: ubiA (PTET_a0874).
(3) 4-Hydroxy-3-polyprenylbenzoate <=> 2-Polyprenylphenol. 2-Polyprenylphenol + CO2 <=> 4-Hydroxy-3-polyprenylbenzoate (R04985, EC 4.1.1.98). Catalysed by 4-hydroxy-3-polyprenylbenzoate decarboxylase: ubiD (PTET_a0117); flavin prenyltransferase: ubiX (PTET_a0887).
(4) 2-Polyprenylphenol <=> 2-Polyprenyl-6-hydroxyphenol. 2-Polyprenylphenol + NADPH + H+ + Oxygen <=> 2-Polyprenyl-6-hydroxyphenol + NADP+ + H2O (R08768, EC 1.14.13.240). Catalysed by 2-polyprenylphenol 6-hydroxylase: PTET_a0678.
(5) 2-Polyprenyl-6-hydroxyphenol <=> 2-Polyprenyl-6-methoxyphenol. 2-Polyprenyl-6-hydroxyphenol + S-Adenosyl-L-methionine <=> 2-Polyprenyl-6-methoxyphenol + S-Adenosyl-L-homocysteine (R08769, EC 2.1.1.222). Catalysed by 2-polyprenyl-6-hydroxyphenyl methylase / 3-demethylubiquinone-9 3-methyltransferase: ubiG (PTET_a1693).
(6) 2-Polyprenyl-6-methoxyphenol <=> 2-Methoxy-6-all-trans-polyprenyl-1,4-benzoquinol. 2-Polyprenyl-6-methoxyphenol + Oxygen <=> 2-Methoxy-6-all-trans-polyprenyl-1,4-benzoquinol + H2O (R12658, EC 1.14.13.-). Catalysed by 2-octaprenyl-6-methoxyphenol hydroxylase: ubiH (PTET_a0677).
(7) 2-Methoxy-6-all-trans-polyprenyl-1,4-benzoquinol <=> 5-Methoxy-2-methyl-3-(all-trans-polyprenyl)benzene-1,4-diol. S-Adenosyl-L-methionine + 2-Methoxy-6-all-trans-polyprenyl-1,4-benzoquinol <=> S-Adenosyl-L-homocysteine + 5-Methoxy-2-methyl-3-(all-trans-polyprenyl)benzene-1,4-diol (R09737, EC 2.1.1.201). Catalysed by demethylmenaquinone methyltransferase / 2-methoxy-6-polyprenyl-1,4-benzoquinol methylase: ubiE (PTET_a3420).
(8) 5-Methoxy-2-methyl-3-(all-trans-polyprenyl)benzene-1,4-diol <=> 3-Demethylubiquinol. 5-Methoxy-2-methyl-3-(all-trans-polyprenyl)benzene-1,4-diol + Reduced acceptor + Oxygen <=> 3-Demethylubiquinol + Acceptor + H2O (R12067, EC 1.14.99.60). Catalysed by 3-demethoxyubiquinol 3-hydroxylase: ubiF (PTET_a2262).
(9) 3-Demethylubiquinol <=> Ubiquinol. S-Adenosyl-L-methionine + 3-Demethylubiquinol <=> S-Adenosyl-L-homocysteine + Ubiquinol (R12657, EC 2.1.1.64). Catalysed by 2-polyprenyl-6-hydroxyphenyl methylase / 3-demethylubiquinone-9 3-methyltransferase: ubiG.

## Deoxyribonucleotide biosynthesis, ADP/GDP/CDP/UDP => dATP/dGTP/dCTP/dUTP (module M00053, complete in this genome)
(1) ADP <=> dADP. dADP + Thioredoxin disulfide + H2O <=> Thioredoxin + ADP (R02017, EC 1.17.4.1). Catalysed by ribonucleoside-diphosphate reductase alpha chain: nrdA (PTET_a1690); ribonucleoside-diphosphate reductase beta chain: nrdB (PTET_a1689).
(2) dADP <=> dATP. ATP + dADP <=> ADP + dATP (R01137, EC 2.7.4.6). Catalysed by nucleoside-diphosphate kinase: ndk (PTET_b0231).
(3) New starting compound: GDP <=> dGDP. dGDP + Thioredoxin disulfide + H2O <=> GDP + Thioredoxin (R02019, EC 1.17.4.1). Catalysed by ribonucleoside-diphosphate reductase alpha chain: nrdA; ribonucleoside-diphosphate reductase beta chain: nrdB.
(4) dGDP <=> dGTP. ATP + dGDP <=> ADP + dGTP (R01857, EC 2.7.4.6). Catalysed by nucleoside-diphosphate kinase: ndk.
(5) New starting compound: CDP <=> dCDP. dCDP + Thioredoxin disulfide + H2O <=> Thioredoxin + CDP (R02024, EC 1.17.4.1). Catalysed by ribonucleoside-diphosphate reductase alpha chain: nrdA; ribonucleoside-diphosphate reductase beta chain: nrdB.
(6) dCDP <=> dCTP. ATP + dCDP <=> ADP + dCTP (R02326, EC 2.7.4.6). Catalysed by nucleoside-diphosphate kinase: ndk.
(7) New starting compound: UDP <=> dUDP. dUDP + Thioredoxin disulfide + H2O <=> Thioredoxin + UDP (R02018, EC 1.17.4.1). Catalysed by ribonucleoside-diphosphate reductase alpha chain: nrdA; ribonucleoside-diphosphate reductase beta chain: nrdB.
(8) dUDP <=> dUTP. ATP + dUDP <=> ADP + dUTP (R02331, EC 2.7.4.6). Catalysed by nucleoside-diphosphate kinase: ndk.

## Gluconeogenesis, oxaloacetate => fructose-6P (module M00003, complete in this genome)
(1) Oxaloacetate <=> Phosphoenolpyruvate. ATP + Oxaloacetate <=> ADP + Phosphoenolpyruvate + CO2 (R00341, EC 4.1.1.49). Catalysed by phosphoenolpyruvate carboxykinase (ATP): pckA (PTET_a0780).
(2) Phosphoenolpyruvate <=> 2-Phospho-D-glycerate. Reaction R00658 (eno), as in step 9 of module M00001.
(3) 2-Phospho-D-glycerate <=> 3-Phospho-D-glycerate. Reaction R01518 (PTET_a2484, gpmI), as in step 8 of module M00001.
(4) 3-Phospho-D-glycerate <=> 3-Phospho-D-glyceroyl phosphate. Reaction R01512 (pgk), as in step 7 of module M00001.
(5) 3-Phospho-D-glyceroyl phosphate <=> D-Glyceraldehyde 3-phosphate. Reaction R01061 (gapA), as in step 6 of module M00001.
(6) D-Glyceraldehyde 3-phosphate <=> Glycerone phosphate. Reaction R01015 (tpiA), as in step 5 of module M00001.
(7) Glycerone phosphate + D-Glyceraldehyde 3-phosphate <=> D-Fructose 1,6-bisphosphate. Reaction R01068 (fbaA), as in step 4 of module M00001.
(8) D-Fructose 1,6-bisphosphate <=> D-Fructose 6-phosphate. D-Fructose 1,6-bisphosphate + H2O <=> D-Fructose 6-phosphate + Orthophosphate (R00762, EC 3.1.3.11). Catalysed by fructose-1,6-bisphosphatase I: fbp (PTET_a0374).

## Siroheme biosynthesis, glutamyl-tRNA => siroheme (module M00846, complete in this genome)
(1) L-Glutamyl-tRNA(Glu) <=> (S)-4-Amino-5-oxopentanoate. Reaction R04109 (hemA), as in step 2 of module M00121.
(2) (S)-4-Amino-5-oxopentanoate <=> 5-Aminolevulinate. Reaction R02272 (hemL), as in step 3 of module M00121.
(3) 5-Aminolevulinate <=> Porphobilinogen. Reaction R00036 (hemB), as in step 4 of module M00121.
(4) Porphobilinogen <=> Hydroxymethylbilane. Reaction R00084 (hemC), as in step 5 of module M00121.
(5) Hydroxymethylbilane <=> Uroporphyrinogen III. Reaction R03165 (hemDX), as in step 6 of module M00121.
